SRR9219969.asm1 (Gibbons-Lab/2021_microbiome_course_data): Histidine metabolism
Organism: an organism or community that the file does not name
13 reactions and 14 genes.
The model file names no subsystems; reactions are grouped by the subsystem or pathway that their identifiers have in BiGG, VMH, KEGG or MetaCyc, so a group may be only a fragment of its pathway.

reaction | equation | compartment | EC | gene rule | PMID
PRPPS: Phosphoribosylpyrophosphate synthetase | ATP + Alpha-D-Ribose 5-phosphate <=> AMP + H+ + 5-Phospho-alpha-D-ribose 1-diphosphate | cytosol | 2.7.6.1 | k141_174_29 or k141_68_71 | -
ATPPRT: ATP phosphoribosyltransferase | ATP + 5-Phospho-alpha-D-ribose 1-diphosphate => Diphosphate + 1-(5-Phosphoribosyl)-ATP | cytosol | 2.4.2.17 | k141_35_119 | -
PRATPP: Phosphoribosyl-ATP pyrophosphatase | H2O + 1-(5-Phosphoribosyl)-ATP => H+ + Diphosphate + 1-(5-Phosphoribosyl)-AMP | cytosol | 3.6.1.31 | k141_35_120 or k141_35_126 or k141_47_125 | -
PRAMPC: Phosphoribosyl-AMP cyclohydrolase | H2O + 1-(5-Phosphoribosyl)-AMP => 1-(5-Phosphoribosyl)-5-[(5-phosphoribosylamino)methylideneamino]imidazole-4-carboxamide | cytosol | 3.5.4.19 | k141_35_120 or k141_35_126 | -
PRMICI: 1-(5-phosphoribosyl)-5-[(5-phosphoribosylamino)methylideneamino)imidazole-4-carboxamide isomerase | 1-(5-Phosphoribosyl)-5-[(5-phosphoribosylamino)methylideneamino]imidazole-4-carboxamide <=> 5-[(5-phospho-1-deoxyribulos-1-ylamino)methylideneamino]-1-(5-phosphoribosyl)imidazole-4-carboxamide | cytosol | 5.3.1.16 | k141_35_124 | -
IG3PS: Imidazole-glycerol-3-phosphate synthase | L-Glutamine + 5-[(5-phospho-1-deoxyribulos-1-ylamino)methylideneamino]-1-(5-phosphoribosyl)imidazole-4-carboxamide => 5-Amino-1-(5-Phospho-D-ribosyl)imidazole-4-carboxamide + D-erythro-1-(Imidazol-4-yl)glycerol 3-phosphate + L-Glutamate + H+ | cytosol | 2.4.2.-, 4.1.3.- | k141_35_123 or k141_35_125 or (k141_35_123 and k141_35_125) | -
IGPDH: Imidazoleglycerol-phosphate dehydratase | D-erythro-1-(Imidazol-4-yl)glycerol 3-phosphate => H2O + 3-(Imidazol-4-yl)-2-oxopropyl phosphate | cytosol | 4.2.1.19 | k141_35_122 | -
HSTPT: Histidinol-phosphate transaminase | L-Glutamate + 3-(Imidazol-4-yl)-2-oxopropyl phosphate => 2-Oxoglutarate + L-Histidinol phosphate | cytosol | 2.6.1.9 | k141_106_113 or k141_160_45 or k141_35_121 | -
HISTP: Histidinol-phosphatase | H2O + L-Histidinol phosphate => L-Histidinol + Phosphate | cytosol | 3.1.3.15 | k141_106_257 or k141_35_122 | -
HDH: Histidinol dehydrogenase, cytosol | H2O + L-Histidinol + 2 NAD+ => 3 H+ + L-Histidine + 2 NADH | cytosol | 1.1.1.23 | k141_35_120 | -
HISTD: Histidinol dehydrogenase | H2O + L-Histidinol + 2 NAD+ => 3 H+ + L-Histidine + 2 NADH | cytosol | 1.1.1.23 | k141_35_120 | -
HISTDa: Histidinol dehydrogenase step (Histidinal forming) | L-Histidinol + NAD+ <=> H+ + L-histidinal + NADH | cytosol | - | k141_35_120 | -
HISTDb: Histidinol dehydrogenase (histidine forming) | H2O + L-histidinal + NAD+ => 2 H+ + L-Histidine + NADH | cytosol | - | k141_35_120 | -

Genes: k141_35_119, k141_35_120, k141_106_257, k141_35_122, k141_106_113, k141_160_45, k141_35_121, k141_35_123, k141_35_125, k141_35_126, k141_47_125, k141_35_124, k141_174_29, k141_68_71